Urea cycle in Pseudomonas stutzeri RCH2
Subsystem of AGORA2 Pseudomonas stutzeri RCH2, a genome-scale metabolic model of Pseudomonas stutzeri RCH2, version 2.01. It holds 6 reactions and 8 genes.
Reactions are grouped by the subsystem they have in other AGORA2 strains.

1. N-acetylglutamate synthase (ACGS), EC 2.3.1.1
   Acetyl-CoA + L-glutamate -> N-acetyl-L-glutamate(2-) + Coenzyme A + proton  (cytoplasm)
   Genes: 644801.3.1091_19_1.peg or 644801.3.1091_19_1.peg or 644801.3.3897_1.peg

2. Acetylornithine deacetylase, reversible (ACODAr), EC 3.5.1.14, 3.5.1.16
   N(2)-acetyl-L-ornithine + Water <-> Acetate + Ornithine  (cytoplasm)
   Genes: 644801.3.2654_10.peg or 644801.3.3550_14.peg

3. ornithine carbamoyltransferase (OCBT), EC 2.1.3.3
   Carbamoyl phosphate + Ornithine <-> L-citrulline + proton + hydrogenphosphate  (cytoplasm)
   Genes: 644801.3.1255_21.peg or 644801.3.270_21.peg

4. N-acetyl-g-glutamyl-phosphate reductase (AGPR), EC 1.2.1.38
   2-acetamido-5-oxopentanoate + Nicotinamide adenine dinucleotide phosphate + hydrogenphosphate <-> N-acetyl-L-gamma-glutamyl phosphate(3-) + proton + Nicotinamide adenine dinucleotide phosphate - reduced  (cytoplasm)
   Genes: 644801.3.3703_5.peg

5. L-Glutamate 5-Semialdehyde Dehydratase (Spontaneous) (G5SADs)
   L-Glutamate 5-semialdehyde -> 1-Pyrroline-5-carboxylate + Water + proton  (cytoplasm)

6. Spermidine Synthase (SPMS), EC 2.5.1.16
   S-Adenosylmethioninamine + Putrescine -> 5-Methylthioadenosine + proton + Spermidine  (cytoplasm)
   Genes: PSEST_RS09330

Genes: 644801.3.1091_19_1.peg, 644801.3.3897_1.peg, 644801.3.2654_10.peg, 644801.3.3550_14.peg, 644801.3.3703_5.peg, 644801.3.1255_21.peg, 644801.3.270_21.peg, PSEST_RS09330